Lysine biosynthesis in Zea mays
Subsystem of iRS1563 (opencobra/m_model_collection), a genome-scale metabolic model of Zea mays. It holds 8 reactions and 10 genes.
The model file names no subsystems; reactions are grouped by the subsystem or pathway that their identifiers have in BiGG, VMH, KEGG or MetaCyc, so a group may be only a fragment of its pathway.

reaction | equation | compartment | EC | gene rule | PMID
N6-(L-1,3-Dicarboxypropyl)-L-lysine:NAD+ oxidoreductase (L-lysine-forming) | N6-(L-1,3-Dicarboxypropyl)-L-lysine + NAD+ + H2O <-> 2-Oxoglutarate + L-Lysine + 5 H+ + NADH | cytoplasm | - | LOC100274119 | -
L-2-aminoadipate:2-oxoglutarate aminotransferase | 2-Oxoglutarate + L-2-Aminoadipate <-> L-Glutamate + 2-Oxoadipate | cytoplasm | - | LOC103627785 and LOC103627785 | -
LL-2,6-diaminoheptanedioate:2-oxoglutarate aminotransferase | 2-Oxoglutarate + LL-2,6-Diaminoheptanedioate <-> 2,3,4,5-Tetrahydrodipicolinate + H2O + 3 H+ + L-Glutamate | cytoplasm | - | LOC100381818 or AC191387.3_FG009 | -
LL-2,6-Diaminoheptanedioate 2-epimerase | LL-2,6-Diaminoheptanedioate <-> meso-2,6-Diaminoheptanedioate | cytoplasm | - | LOC103647708 or LOC103647708 or LOC100216599 | -
meso-2,6-diaminoheptanedioate carboxy-lyase (L-lysine-forming) | meso-2,6-Diaminoheptanedioate -> L-Lysine + H+ + CO2 | cytoplasm | - | CAR70074 | -
2,3,4,5-Tetrahydrodipicolinate:NAD+ oxidoreductase | NADH + H+ + L-2,3-Dihydrodipicolinate -> NAD+ + 2,3,4,5-Tetrahydrodipicolinate | cytoplasm | - | LOC100191282 | -
2,3,4,5-Tetrahydrodipicolinate:NADP+ oxidoreductase | NADPH + H+ + L-2,3-Dihydrodipicolinate -> 2,3,4,5-Tetrahydrodipicolinate + NADP+ | cytoplasm | - | AC199782.5_FG002 | -
LL-2,6-diaminoheptanedioate:2-oxoglutarate aminotransferase | 2-Oxoglutarate + LL-2,6-Diaminoheptanedioate <-> L-Glutamate + 2,3,4,5-Tetrahydrodipicolinate + 3 H+ + H2O | periplasm | - | LOC103630432 | -

Genes: CAR70074, LOC100274119, LOC103627785, LOC103647708, LOC100216599, LOC100191282, AC199782.5_FG002, LOC100381818, AC191387.3_FG009, LOC103630432